Path2Models BMID000000141980: Glucosinolate biosynthesis
Organism: Prevotella ruminicola (strain ATCC 19189 / JCM 8958 / 23)
3 reactions and 2 genes.
The model assigns no subsystems; reactions are grouped by the KEGG pathway of their KEGG reaction, so a group may be only a fragment of its pathway. Arrows are two-way because the pipeline did not curate directions.

- 3-methyl-2-oxobutanoate + L-glutamate ⇌ L-valine zwitterion + 2-oxoglutarate in the intracellular. L-Valine:2-oxoglutarate aminotransferase (EC 2.6.1.42, 2.6.1.6), encoded by PRU_RS00815 or MetaCyc_GHX6_161_MONOMER.
- 2-oxoglutarate + L-isoleucine zwitterion ⇌ (S)-3-methyl-2-oxovalerate + L-glutamate in the intracellular. L-Isoleucine:2-oxoglutarate aminotransferase (EC 2.6.1.42, 2.6.1.67), encoded by PRU_RS00815 or MetaCyc_GHX6_161_MONOMER.
- 4-methyl-2-oxopentanoate + L-glutamate ⇌ L-leucine zwitterion + 2-oxoglutarate in the intracellular. L-Leucine:2-oxoglutarate aminotransferase (EC 2.6.1.42, 2.6.1.6, 2.6.1.67), encoded by PRU_RS00815 or MetaCyc_GHX6_161_MONOMER.